Reactions with no subsystem in an organism or community that the file does not name (part 2 of 2)
Subsystem of Eubacterium_12 (cgj-tang/MAMBO_MCMC_run), a genome-scale metabolic model of an organism or community that the file does not name. It holds 248 reactions and 198 genes.

129. 13-methyl-3-oxo-tetra-decanoyl-ACP:NADP+ oxidoreductase, EC 1.1.1.0
   NADPH + H+ + 13-methyl-3-oxo-tetra-decanoyl-ACP ⇌ NADP + 13-methyl-3-hydroxy-tetra-decanoyl-ACP  (cytosol_0)
   Genes: (kb|g.26966.CDS.929) or (kb|g.26966.CDS.274) or (kb|g.26966.CDS.906) or (kb|g.26966.CDS.2958)

130. 13-methyl-3-hydroxy-tetra-decanoyl-ACP hydro-lyase, EC 4.2.1.0
   13-methyl-3-hydroxy-tetra-decanoyl-ACP → H2O + 13-methyl-trans-tetra-dec-2-enoyl-ACP  (cytosol_0)
   Genes: unknown gene

131. 13-methyl-trans-tetra-dec-2-enoyl-ACP:NAD+ oxidoreductase (A-specific), EC 1.3.1.0
   NADH + H+ + 13-methyl-trans-tetra-dec-2-enoyl-ACP → NAD + 13-methyl-tetra-decanoyl-ACP  (cytosol_0)
   Genes: unknown gene

132. 13-methyl-tetra-decanoyl-ACP:malonyl-[acyl-carrier-protein] C-acyltransferase (decarboxylating), EC 2.3.1.0
   H+ + Malonyl-acyl-carrierprotein- + 13-methyl-tetra-decanoyl-ACP → CO2 + ACP + 15-methyl-3-oxo-hexa-decanoyl-ACP  (cytosol_0)
   Genes: ((kb|g.26966.CDS.764) or (kb|g.26966.CDS.550) or (kb|g.26966.CDS.82)) and unknown gene

133. 15-methyl-3-oxo-hexa-decanoyl-ACP:NADP+ oxidoreductase, EC 1.1.1.0
   NADPH + H+ + 15-methyl-3-oxo-hexa-decanoyl-ACP ⇌ NADP + 15-methyl-3-hydroxy-hexa-decanoyl-ACP  (cytosol_0)
   Genes: (kb|g.26966.CDS.929) or (kb|g.26966.CDS.274) or (kb|g.26966.CDS.906) or (kb|g.26966.CDS.2958)

134. 15-methyl-3-hydroxy-hexa-decanoyl-ACP hydro-lyase, EC 4.2.1.0
   15-methyl-3-hydroxy-hexa-decanoyl-ACP → H2O + 15-methyl-trans-hexa-dec-2-enoyl-ACP  (cytosol_0)
   Genes: unknown gene

135. 15-methyl-trans-hexa-dec-2-enoyl-ACP:NAD+ oxidoreductase (A-specific), EC 1.3.1.0
   NADH + H+ + 15-methyl-trans-hexa-dec-2-enoyl-ACP → NAD + 15-methyl-hexa-decanoyl-ACP  (cytosol_0)
   Genes: unknown gene

136. 4-methyl-3-oxo-pentanoyl-ACP:NADP+ oxidoreductase, EC 1.1.1.0
   NADPH + H+ + 4-methyl-3-oxo-pentanoyl-ACP ⇌ NADP + 4-methyl-3-hydroxy-pentanoyl-ACP  (cytosol_0)
   Genes: (kb|g.26966.CDS.929) or (kb|g.26966.CDS.274) or (kb|g.26966.CDS.906) or (kb|g.26966.CDS.2958)

137. anteisoheptadecanoyl-Diacylglycerol kinase, EC 2.7.1.107
   ATP + 1,2-Dianteisoheptadecanoyl-sn-glycerol ⇌ ADP + 1,2-dianteisoheptadecanoyl-sn-glycerol 3-phosphate  (cytosol_0)
   Genes: kb|g.26966.CDS.1188

138. aminopeptidase
   H2O + H+ + met-L-ala-L ⇌ L-Alanine + L-Methionine  (cytosol_0)
   Genes: ((kb|g.26966.CDS.1848) or (kb|g.26966.CDS.486) or (kb|g.26966.CDS.2961) or (kb|g.26966.CDS.2314)) or ((kb|g.26966.CDS.267) or (kb|g.26966.CDS.580)) or ((kb|g.26966.CDS.614) or (kb|g.26966.CDS.1469))

139. aminopeptidase
   H2O + ala-L-Thr-L ⇌ L-Alanine + L-Threonine  (cytosol_0)
   Genes: ((kb|g.26966.CDS.1848) or (kb|g.26966.CDS.486) or (kb|g.26966.CDS.2961) or (kb|g.26966.CDS.2314)) or ((kb|g.26966.CDS.614) or (kb|g.26966.CDS.1469)) or ((kb|g.26966.CDS.267) or (kb|g.26966.CDS.580))

140. aminopeptidase
   H2O + ala-L-glu-L ⇌ L-Glutamate + L-Alanine  (cytosol_0)
   Genes: ((kb|g.26966.CDS.1848) or (kb|g.26966.CDS.486) or (kb|g.26966.CDS.2961) or (kb|g.26966.CDS.2314)) or ((kb|g.26966.CDS.614) or (kb|g.26966.CDS.1469)) or ((kb|g.26966.CDS.267) or (kb|g.26966.CDS.580))

141. aminopeptidase
   H2O + gly-glu-L ⇌ L-Glutamate + Glycine  (cytosol_0)
   Genes: ((kb|g.26966.CDS.1848) or (kb|g.26966.CDS.486) or (kb|g.26966.CDS.2961) or (kb|g.26966.CDS.2314)) or ((kb|g.26966.CDS.614) or (kb|g.26966.CDS.1469)) or ((kb|g.26966.CDS.267) or (kb|g.26966.CDS.580))

142. 4-Hydroxy-L-glutamate:2-oxoglutarate aminotransferase, EC 2.6.1.23
   2-Oxoglutarate + 4-Hydroxy-L-glutamate ⇌ L-Glutamate + 4-Hydroxy-2-oxoglutarate  (cytosol_0)
   Genes: kb|g.26966.CDS.2301

143. Cob(II)yrinate a,c-diamide synthase (glutamine-hydrolysing)
   2 ADP + PPi + 2 L-Glutamate + Cob(II)yrinate diamide → H2O + 2 ATP + 2 L-Glutamine + Cobyrinate  (cytosol_0)
   Genes: unknown gene

144. aminopeptidase, EC 3.4.13.18
   H2O + Gly-Gln ⇌ Glycine + L-Glutamine  (cytosol_0)
   Genes: ((kb|g.26966.CDS.1848) or (kb|g.26966.CDS.486) or (kb|g.26966.CDS.2961) or (kb|g.26966.CDS.2314)) or ((kb|g.26966.CDS.614) or (kb|g.26966.CDS.1469)) or ((kb|g.26966.CDS.267) or (kb|g.26966.CDS.580))

145. aminopeptidase, EC 3.4.13.18
   H2O + gly-asp-L ⇌ Glycine + L-Aspartate  (cytosol_0)
   Genes: ((kb|g.26966.CDS.1848) or (kb|g.26966.CDS.486) or (kb|g.26966.CDS.2961) or (kb|g.26966.CDS.2314)) or ((kb|g.26966.CDS.614) or (kb|g.26966.CDS.1469)) or ((kb|g.26966.CDS.267) or (kb|g.26966.CDS.580))

146. Gly-Cys aminopeptidase, EC 3.4.11.2
   H2O + Gly-Cys ⇌ Glycine + L-Cysteine  (cytosol_0)
   Genes: ((kb|g.26966.CDS.1848) or (kb|g.26966.CDS.486) or (kb|g.26966.CDS.2961) or (kb|g.26966.CDS.2314)) or ((kb|g.26966.CDS.614) or (kb|g.26966.CDS.1469)) or ((kb|g.26966.CDS.267) or (kb|g.26966.CDS.580))

147. aminopeptidase
   H2O + gly-asn-L ⇌ Glycine + L-Asparagine  (cytosol_0)
   Genes: ((kb|g.26966.CDS.1848) or (kb|g.26966.CDS.486) or (kb|g.26966.CDS.2961) or (kb|g.26966.CDS.2314)) or ((kb|g.26966.CDS.614) or (kb|g.26966.CDS.1469)) or ((kb|g.26966.CDS.267) or (kb|g.26966.CDS.580))

148. Gly-Leu aminopeptidase, EC 3.4.11.2
   H2O + Gly-Leu ⇌ Glycine + L-Leucine  (cytosol_0)
   Genes: ((kb|g.26966.CDS.1848) or (kb|g.26966.CDS.486) or (kb|g.26966.CDS.2961) or (kb|g.26966.CDS.2314)) or ((kb|g.26966.CDS.614) or (kb|g.26966.CDS.1469)) or ((kb|g.26966.CDS.267) or (kb|g.26966.CDS.580))

149. aminopeptidase, EC 3.4.13.18
   H2O + L-alanylglycine ⇌ Glycine + L-Alanine  (cytosol_0)
   Genes: ((kb|g.26966.CDS.1848) or (kb|g.26966.CDS.486) or (kb|g.26966.CDS.2961) or (kb|g.26966.CDS.2314)) or ((kb|g.26966.CDS.614) or (kb|g.26966.CDS.1469)) or ((kb|g.26966.CDS.267) or (kb|g.26966.CDS.580))

150. Gly-Phe aminopeptidase, EC 3.4.11.2
   H2O + Gly-Phe ⇌ Glycine + L-Phenylalanine  (cytosol_0)
   Genes: ((kb|g.26966.CDS.1848) or (kb|g.26966.CDS.486) or (kb|g.26966.CDS.2961) or (kb|g.26966.CDS.2314)) or ((kb|g.26966.CDS.614) or (kb|g.26966.CDS.1469)) or ((kb|g.26966.CDS.267) or (kb|g.26966.CDS.580))

151. Gly-Try aminopeptidase, EC 3.4.11.2
   H2O + Gly-Tyr ⇌ Glycine + L-Tyrosine  (cytosol_0)
   Genes: ((kb|g.26966.CDS.1848) or (kb|g.26966.CDS.486) or (kb|g.26966.CDS.2961) or (kb|g.26966.CDS.2314)) or ((kb|g.26966.CDS.614) or (kb|g.26966.CDS.1469)) or ((kb|g.26966.CDS.267) or (kb|g.26966.CDS.580))

152. aminopeptidase, EC 3.4.13.18
   H2O + Gly-Met ⇌ Glycine + L-Methionine  (cytosol_0)
   Genes: ((kb|g.26966.CDS.1848) or (kb|g.26966.CDS.486) or (kb|g.26966.CDS.2961) or (kb|g.26966.CDS.2314)) or ((kb|g.26966.CDS.614) or (kb|g.26966.CDS.1469)) or ((kb|g.26966.CDS.267) or (kb|g.26966.CDS.580))

153. aminopeptidase, EC 3.4.13.18
   H2O + ala-L-asp-L ⇌ L-Alanine + L-Aspartate  (cytosol_0)
   Genes: ((kb|g.26966.CDS.1848) or (kb|g.26966.CDS.486) or (kb|g.26966.CDS.2961) or (kb|g.26966.CDS.2314)) or ((kb|g.26966.CDS.614) or (kb|g.26966.CDS.1469)) or ((kb|g.26966.CDS.267) or (kb|g.26966.CDS.580))

154. aminopeptidase, EC 3.4.13.18
   H2O + Ala-His ⇌ L-Alanine + L-Histidine  (cytosol_0)
   Genes: ((kb|g.26966.CDS.1848) or (kb|g.26966.CDS.486) or (kb|g.26966.CDS.2961) or (kb|g.26966.CDS.2314)) or ((kb|g.26966.CDS.614) or (kb|g.26966.CDS.1469)) or ((kb|g.26966.CDS.267) or (kb|g.26966.CDS.580))

155. aminopeptidase, EC 3.4.13.18
   H2O + Ala-Gln ⇌ L-Alanine + L-Glutamine  (cytosol_0)
   Genes: ((kb|g.26966.CDS.1848) or (kb|g.26966.CDS.486) or (kb|g.26966.CDS.2961) or (kb|g.26966.CDS.2314)) or ((kb|g.26966.CDS.614) or (kb|g.26966.CDS.1469)) or ((kb|g.26966.CDS.267) or (kb|g.26966.CDS.580))

156. Lactose galactohydrolase, EC 3.2.1.108, 3.2.1.23
   H2O + LACT ⇌ D-Glucose + Galactose  (cytosol_0)
   Genes: kb|g.26966.CDS.854

157. diacylglycerol kinase (n-C16:0), EC 2.7.1.107
   ATP + 1,2-Diacyl-sn-glycerol dihexadecanoyl ⇌ ADP + 1,2-dihexadecanoyl-sn-glycerol 3-phosphate  (cytosol_0)
   Genes: kb|g.26966.CDS.1188

158. CDP-diacylglycerol synthetase (n-C16:0), EC 2.7.7.41
   CTP + 1,2-dihexadecanoyl-sn-glycerol 3-phosphate ⇌ PPi + CDP-1,2-dihexadecanoylglycerol  (cytosol_0)
   Genes: (kb|g.26966.CDS.2839) or (kb|g.26966.CDS.751)

159. 3-Oxooctodecanoyl-ACP:malonyl-[acyl-carrier-protein] C-acyltransferase (decarboxylating), EC 2.3.1.0
   H+ + hexadecanoyl-acp + Malonyl-acyl-carrierprotein- → CO2 + ACP + 3-Oxooctodecanoyl-ACP  (cytosol_0)
   Genes: ((kb|g.26966.CDS.764) or (kb|g.26966.CDS.550) or (kb|g.26966.CDS.82)) and unknown gene

160. 3-Hydroxyoctodecanoyl-ACP:NADP+ oxidoreductase, EC 1.1.1.0
   NADPH + H+ + 3-Oxooctodecanoyl-ACP ⇌ NADP + 3-Hydroxyoctodecanoyl-ACP  (cytosol_0)
   Genes: (kb|g.26966.CDS.929) or (kb|g.26966.CDS.274) or (kb|g.26966.CDS.906) or (kb|g.26966.CDS.2958)

161. diacylglycerol kinase (n-C12:0), EC 2.7.1.107
   ATP + 1,2-Diacyl-sn-glycerol didodecanoyl ⇌ ADP + 1,2-didodecanoyl-sn-glycerol 3-phosphate  (cytosol_0)
   Genes: kb|g.26966.CDS.1188

162. CDP-diacylglycerol synthetase (n-C12:0), EC 2.7.7.41
   CTP + 1,2-didodecanoyl-sn-glycerol 3-phosphate ⇌ PPi + CDP-1,2-didodecanoylglycerol  (cytosol_0)
   Genes: (kb|g.26966.CDS.2839) or (kb|g.26966.CDS.751)

163. NAD kinase (dTTP), EC 2.7.1.23
   NAD + TTP ⇌ NADP + dTDP  (cytosol_0)
   Genes: kb|g.26966.CDS.403

164. cysteine synthase (Thiosulfate), EC 2.5.1.47, 2.5.1.49
   H2S2O3 + O-Acetyl-L-serine + trdrd → Acetate + Sulfite + L-Cysteine + trdox  (cytosol_0)
   Genes: (kb|g.26966.CDS.1530) or (kb|g.26966.CDS.1718) or (kb|g.26966.CDS.1068)

165. Hydrogen-sulfide:ferredoxin oxidoreductase, EC 1.8.7.1
   3 H2O + H2S + 3 Oxidizedferredoxin ⇌ 7 H+ + Sulfite + 3 Reducedferredoxin  (cytosol_0)
   Genes: (kb|g.26966.CDS.523) or (kb|g.26966.CDS.2450) or (kb|g.26966.CDS.2641) or (kb|g.26966.CDS.788) or (kb|g.26966.CDS.2539)

166. rxn05938, EC 1.2.7.1
   CO2 + Acetyl-CoA + H+ + Reducedferredoxin ⇌ CoA + Pyruvate + Oxidizedferredoxin  (cytosol_0)
   Genes: kb|g.26966.CDS.1092

167. L-Lactate dehydrogenase (menaquinone), EC 1.1.2.3
   L-Lactate + Menaquinone 8 ⇌ Pyruvate + Menaquinol 8  (cytosol_0)
   Genes: kb|g.26966.CDS.755

168. 2-Acetolactate pyruvate-lyase (carboxylating), EC 2.2.1.6
   TPP + ALCTT ⇌ Pyruvate + 2-Hydroxyethyl-ThPP  (cytosol_0)
   Genes: ((kb|g.26966.CDS.2468) or (kb|g.26966.CDS.2607) or (kb|g.26966.CDS.1004)) and ((kb|g.26966.CDS.999) or (kb|g.26966.CDS.1801))

169. isochorismate:2-oxoglutarate:cyclodienyltransferase(decarboxylating,, EC 2.5.1.64, 4.1.1.71, 4.1.3.-
   CO2 + Pyruvate + SHCHC → 2-Oxoglutarate + H+ + Isochorismate  (cytosol_0)
   Genes: unknown gene

170. (S)-2-Aceto-2-hydroxybutanoate pyruvate-lyase (carboxylating), EC 2.2.1.6
   2-Oxobutyrate + 2-Hydroxyethyl-ThPP ⇌ TPP + 2-Aceto-2-hydroxybutanoate  (cytosol_0)
   Genes: ((kb|g.26966.CDS.2468) or (kb|g.26966.CDS.2607) or (kb|g.26966.CDS.1004)) and ((kb|g.26966.CDS.999) or (kb|g.26966.CDS.1801))

171. isotetradecanoyl-Diacylglycerol kinase, EC 2.7.1.107
   ATP + 1,2-Diisotetradecanoyl-sn-glycerol ⇌ ADP + 1,2-diisotetradecanoyl-sn-glycerol 3-phosphate  (cytosol_0)
   Genes: kb|g.26966.CDS.1188

172. isotetradecanoyl-phosphatidate cytidylyltransferase, EC 2.7.7.41
   CTP + 1,2-diisotetradecanoyl-sn-glycerol 3-phosphate ⇌ PPi + CDP-1,2-diisotetradecanoylglycerol  (cytosol_0)
   Genes: (kb|g.26966.CDS.2839) or (kb|g.26966.CDS.751)

173. Lysophospholipase L2 (2-acylglycerophosphoethanolamine, n-C14:1), EC 3.1.1.5
   H2O + 2-Acyl-sn-glycero-3-phosphoethanolamine tetradec-7-enoyl → H+ + Glycerophosphoethanolamine + tetradecenoate  (cytosol_0)
   Genes: kb|g.26966.CDS.2025

174. Protein biosynthesis
   → Protein biosynthesis  (cytosol_0)
   Genes: ((kb|g.26966.CDS.185) or (kb|g.26966.CDS.814) or (kb|g.26966.CDS.2873)) and unknown genes and (kb|g.26966.CDS.396) and unknown genes and ((kb|g.26966.CDS.2853) or (kb|g.26966.CDS.2621) or (kb|g.26966.CDS.2492)) and unknown genes and (kb|g.26966.CDS.1480) and unknown genes and (kb|g.26966.CDS.2205) and unknown genes and (kb|g.26966.CDS.288) and (kb|g.26966.CDS.188) and unknown genes and (kb|g.26966.CDS.2706) and unknown genes and (kb|g.26966.CDS.2934) and unknown genes and ((kb|g.26966.CDS.518) or (kb|g.26966.CDS.91)) and unknown genes and ((kb|g.26966.CDS.709) or (kb|g.26966.CDS.225) or (kb|g.26966.CDS.514)) and (kb|g.26966.CDS.2352) and ((kb|g.26966.CDS.2272) or (kb|g.26966.CDS.1568)) and unknown gene and (kb|g.26966.CDS.1516) and ((kb|g.26966.CDS.1002) or (kb|g.26966.CDS.1750)) and unknown gene and ((kb|g.26966.CDS.1709) or (kb|g.26966.CDS.1502) or (kb|g.26966.CDS.1254) or (kb|g.26966.CDS.1348) or (kb|g.26966.CDS.1878)) and unknown genes and (kb|g.26966.CDS.513) and unknown gene and (kb|g.26966.CDS.314) and ((kb|g.26966.CDS.2683) or (kb|g.26966.CDS.1098) or (kb|g.26966.CDS.705)) and ((kb|g.26966.CDS.1095) or (kb|g.26966.CDS.34) or (kb|g.26966.CDS.2126) or (kb|g.26966.CDS.301) or (kb|g.26966.CDS.347) or (kb|g.26966.CDS.1265) or (kb|g.26966.CDS.2804) or (kb|g.26966.CDS.2049) or (kb|g.26966.CDS.1318) or (kb|g.26966.CDS.1745) or (kb|g.26966.CDS.2952) or (kb|g.26966.CDS.1921)) and ((kb|g.26966.CDS.1309) or (kb|g.26966.CDS.2501) or (kb|g.26966.CDS.1550)) and unknown gene and (kb|g.26966.CDS.2797) and (kb|g.26966.CDS.1895) and unknown genes and (kb|g.26966.CDS.296) and ((kb|g.26966.CDS.161) or (kb|g.26966.CDS.1871) or (kb|g.26966.CDS.1751)) and unknown gene and ((kb|g.26966.CDS.800) or (kb|g.26966.CDS.2929)) and (kb|g.26966.CDS.1482) and ((kb|g.26966.CDS.2615) or (kb|g.26966.CDS.563) or (kb|g.26966.CDS.1661) or (kb|g.26966.CDS.2270)) and unknown genes and (kb|g.26966.CDS.1372) and unknown genes and (kb|g.26966.CDS.216)

175. diacylglycerol kinase (n-C16:1), EC 2.7.1.107
   ATP + 1,2-Diacyl-sn-glycerol dihexadec-9-enoyl ⇌ ADP + 1,2-dihexadec-9-enoyl-sn-glycerol 3-phosphate  (cytosol_0)
   Genes: kb|g.26966.CDS.1188

176. CDP-diacylglycerol synthetase (n-C16:1), EC 2.7.7.41
   CTP + 1,2-dihexadec-9-enoyl-sn-glycerol 3-phosphate ⇌ PPi + CDP-1,2-dihexadec-9-enoylglycerol  (cytosol_0)
   Genes: (kb|g.26966.CDS.2839) or (kb|g.26966.CDS.751)

177. DNA replication
   → DNA replication  (cytosol_0)
   Genes: ((kb|g.26966.CDS.278) or (kb|g.26966.CDS.373) or (kb|g.26966.CDS.0) or (kb|g.26966.CDS.256)) and ((kb|g.26966.CDS.222) or (kb|g.26966.CDS.237) or (kb|g.26966.CDS.70) or (kb|g.26966.CDS.2275)) and ((kb|g.26966.CDS.1422) or (kb|g.26966.CDS.511)) and unknown gene and (kb|g.26966.CDS.2671) and unknown gene and ((kb|g.26966.CDS.2380) or (kb|g.26966.CDS.436)) and ((kb|g.26966.CDS.39) or (kb|g.26966.CDS.901) or (kb|g.26966.CDS.72) or (kb|g.26966.CDS.170)) and unknown gene and ((kb|g.26966.CDS.1765) or (kb|g.26966.CDS.1491)) and unknown genes and (kb|g.26966.CDS.2817) and unknown gene and ((kb|g.26966.CDS.2985) or (kb|g.26966.CDS.1453) or (kb|g.26966.CDS.1916) or (kb|g.26966.CDS.2748) or (kb|g.26966.CDS.742) or (kb|g.26966.CDS.1018) or (kb|g.26966.CDS.1199)) and unknown gene and ((kb|g.26966.CDS.1169) or (kb|g.26966.CDS.521) or (kb|g.26966.CDS.1285)) and ((kb|g.26966.CDS.899) or (kb|g.26966.CDS.1588) or (kb|g.26966.CDS.1928) or (kb|g.26966.CDS.2959) or (kb|g.26966.CDS.1966) or (kb|g.26966.CDS.813) or (kb|g.26966.CDS.236) or (kb|g.26966.CDS.979) or (kb|g.26966.CDS.1251)) and unknown genes

178. Lysophospholipase L2 (2-acylglycerophosphoglycerol, n-C14:1), EC 3.1.1.5
   H2O + 2-Acyl-sn-glycero-3-phosphoglycerol tetradec-7-enoyl → H+ + Glycerophosphoglycerol + tetradecenoate  (cytosol_0)
   Genes: kb|g.26966.CDS.2025

179. 6-methyl-heptanoyl-ACP:malonyl-[acyl-carrier-protein] C-acyltransferase (decarboxylating), EC 2.3.1.0
   H+ + Malonyl-acyl-carrierprotein- + 6-methyl-heptanoyl-ACP → CO2 + ACP + 8-methyl-3-oxo-nonanoyl-ACP  (cytosol_0)
   Genes: ((kb|g.26966.CDS.764) or (kb|g.26966.CDS.550) or (kb|g.26966.CDS.82)) and unknown gene

180. 8-methyl-3-oxo-nonanoyl-ACP:NADP+ oxidoreductase, EC 1.1.1.0
   NADPH + H+ + 8-methyl-3-oxo-nonanoyl-ACP ⇌ NADP + 8-methyl-3-hydroxy-nonanoyl-ACP  (cytosol_0)
   Genes: (kb|g.26966.CDS.929) or (kb|g.26966.CDS.274) or (kb|g.26966.CDS.906) or (kb|g.26966.CDS.2958)

181. Lysophospholipase L1 (2-acylglycerophosphoethanolamine, n-C18:0) (periplasm), EC 3.1.1.5
   H2O + H+ + L-2-Lysophosphatidylethanolamine → Glycerophosphoethanolamine + ocdca  (cytosol_0)
   Genes: kb|g.26966.CDS.2025

182. 8-methyl-nonanoyl-ACP:malonyl-[acyl-carrier-protein] C-acyltransferase (decarboxylating), EC 2.3.1.0
   H+ + Malonyl-acyl-carrierprotein- + 8-methyl-nonanoyl-ACP → CO2 + ACP + 10-methyl-3-oxo-undecanoyl-ACP  (cytosol_0)
   Genes: ((kb|g.26966.CDS.764) or (kb|g.26966.CDS.550) or (kb|g.26966.CDS.82)) and unknown gene

183. 10-methyl-3-oxo-undecanoyl-ACP:NADP+ oxidoreductase, EC 1.1.1.0
   NADPH + H+ + 10-methyl-3-oxo-undecanoyl-ACP ⇌ NADP + 10-methyl-3-hydroxy-undecanoyl-ACP  (cytosol_0)
   Genes: (kb|g.26966.CDS.929) or (kb|g.26966.CDS.274) or (kb|g.26966.CDS.906) or (kb|g.26966.CDS.2958)

184. PPTT, EC 2.5.1.-, 2.5.1.33
   Isopentenyldiphosphate + pendp → PPi + all-trans-Hexaprenyl diphosphate  (cytosol_0)
   Genes: kb|g.26966.CDS.201

185. trans-hexaprenyltranstransferase, EC 2.5.1.-, 2.5.1.30
   Isopentenyldiphosphate + all-trans-Hexaprenyl diphosphate → PPi + all-trans-Heptaprenyl diphosphate  (cytosol_0)
   Genes: kb|g.26966.CDS.201

186. rxn12008, EC 2.5.1.-
   Isopentenyldiphosphate + all-trans-Heptaprenyl diphosphate → PPi + Farnesylfarnesylgeraniol  (cytosol_0)
   Genes: kb|g.26966.CDS.201

187. isopentadecanoyl-Diacylglycerol kinase, EC 2.7.1.107
   ATP + 1,2-Diisopentadecanoyl-sn-glycerol ⇌ ADP + 1,2-diisopentadecanoyl-sn-glycerol 3-phosphate  (cytosol_0)
   Genes: kb|g.26966.CDS.1188

188. isopentadecanoyl-phosphatidate cytidylyltransferase, EC 2.7.7.41
   CTP + 1,2-diisopentadecanoyl-sn-glycerol 3-phosphate ⇌ PPi + CDP-1,2-diisopentadecanoylglycerol  (cytosol_0)
   Genes: (kb|g.26966.CDS.2839) or (kb|g.26966.CDS.751)

189. Salicin 6-phosphate glucohydrolase
   H2O + Salicin-6P → D-glucose-6-phosphate + Saligenin  (cytosol_0)
   Genes: (kb|g.26966.CDS.2128) or (kb|g.26966.CDS.418)

190. D-Glucose-6-phosphate ketol-isomerase, EC 5.3.1.9
   D-glucose-6-phosphate ⇌ D-fructose-6-phosphate  (cytosol_0)
   Genes: (kb|g.26966.CDS.1473) or (kb|g.26966.CDS.973)

191. ATP:D-fructose 6-phosphotransferase, EC 2.7.1.1, 2.7.1.4
   ATP + D-Fructose ⇌ ADP + D-fructose-6-phosphate  (cytosol_0)
   Genes: (kb|g.26966.CDS.957) or (kb|g.26966.CDS.1458)

192. Arbutin 6-phosphate glucohydrolase, EC 3.2.1.86
   H2O + Arbutin-6P ⇌ D-glucose-6-phosphate + Quinol  (cytosol_0)
   Genes: (kb|g.26966.CDS.2128) or (kb|g.26966.CDS.418)

193. 6-Phospho-beta-D-glucosyl-(1,4)-D-gluxose glucohydrolase, EC 3.2.1.86
   H2O + cellobiose 6-phoshate → D-Glucose + D-glucose-6-phosphate  (cytosol_0)
   Genes: (kb|g.26966.CDS.2128) or (kb|g.26966.CDS.418)

194. diacylglycerol kinase (n-C18:1), EC 2.7.1.107
   ATP + 1,2-Diacyl-sn-glycerol dioctadec-11-enoyl ⇌ ADP + 1,2-dioctadec-11-enoyl-sn-glycerol 3-phosphate  (cytosol_0)
   Genes: kb|g.26966.CDS.1188

195. CDP-diacylglycerol synthetase (n-C18:1), EC 2.7.7.41
   CTP + 1,2-dioctadec-11-enoyl-sn-glycerol 3-phosphate ⇌ PPi + CDP-1,2-dioctadec-11-enoylglycerol  (cytosol_0)
   Genes: (kb|g.26966.CDS.2839) or (kb|g.26966.CDS.751)

196. hydrogen peroxide reductase (thioredoxin), EC 1.11.1.-
   H2O2 + trdrd → 2 H2O + trdox  (cytosol_0)
   Genes: (kb|g.26966.CDS.2788) or (kb|g.26966.CDS.108)

197. diacylglycerol kinase (n-C14:0), EC 2.7.1.107
   ATP + 1,2-Diacyl-sn-glycerol ditetradecanoyl ⇌ ADP + 1,2-ditetradecanoyl-sn-glycerol 3-phosphate  (cytosol_0)
   Genes: kb|g.26966.CDS.1188

198. CDP-diacylglycerol synthetase (n-C14:0), EC 2.7.7.41
   CTP + 1,2-ditetradecanoyl-sn-glycerol 3-phosphate ⇌ PPi + CDP-1,2-ditetradecanoylglycerol  (cytosol_0)
   Genes: (kb|g.26966.CDS.2839) or (kb|g.26966.CDS.751)

199. Sulfate adenyltransferase
   H2O + ATP + GTP + Sulfate ⇌ Phosphate + PPi + GDP + APS  (cytosol_0)
   Genes: ((kb|g.26966.CDS.424) or (kb|g.26966.CDS.33)) and ((kb|g.26966.CDS.886) or (kb|g.26966.CDS.327))

200. RNA transcription
   → RNA transcription  (cytosol_0)
   Genes: unknown gene and ((kb|g.26966.CDS.1605) or (kb|g.26966.CDS.1228) or (kb|g.26966.CDS.1332)) and ((kb|g.26966.CDS.1638) or (kb|g.26966.CDS.1514) or (kb|g.26966.CDS.636) or (kb|g.26966.CDS.1276)) and unknown genes and ((kb|g.26966.CDS.1230) or (kb|g.26966.CDS.1435) or (kb|g.26966.CDS.2419)) and unknown gene and (kb|g.26966.CDS.1956) and ((kb|g.26966.CDS.1055) or (kb|g.26966.CDS.1158) or (kb|g.26966.CDS.2184) or (kb|g.26966.CDS.142) or (kb|g.26966.CDS.1789)) and unknown genes

201. citrate hydro-lyase, EC 4.2.1.3
   Citrate ⇌ Isocitrate  (cytosol_0)
   Genes: unknown genes and ((kb|g.26966.CDS.1406) or (kb|g.26966.CDS.2689))

202. L-Lactate dehydrogenase (ubiquinone), EC 1.1.2.3
   L-Lactate + Ubiquinone-8 → Pyruvate + Ubiquinol-8  (cytosol_0)
   Genes: kb|g.26966.CDS.755

203. 4-methyl-pentanoyl-ACP:malonyl-[acyl-carrier-protein] C-acyltransferase (decarboxylating), EC 2.3.1.0
   H+ + Malonyl-acyl-carrierprotein- + 4-methyl-pentanoyl-ACP → CO2 + ACP + 6-methyl-3-oxo-heptanoyl-ACP  (cytosol_0)
   Genes: ((kb|g.26966.CDS.764) or (kb|g.26966.CDS.550) or (kb|g.26966.CDS.82)) and unknown gene

204. 6-methyl-3-oxo-heptanoyl-ACP:NADP+ oxidoreductase, EC 1.1.1.0
   NADPH + H+ + 6-methyl-3-oxo-heptanoyl-ACP ⇌ NADP + 6-methyl-3-hydroxy-heptanoyl-ACP  (cytosol_0)
   Genes: (kb|g.26966.CDS.929) or (kb|g.26966.CDS.274) or (kb|g.26966.CDS.906) or (kb|g.26966.CDS.2958)

205. diacylglycerol kinase (n-C18:0), EC 2.7.1.107
   ATP + 1,2-Diacyl-sn-glycerol dioctadecanoyl ⇌ ADP + 1,2-dioctadecanoyl-sn-glycerol 3-phosphate  (cytosol_0)
   Genes: kb|g.26966.CDS.1188

206. CDP-diacylglycerol synthetase (n-C18:0), EC 2.7.7.41
   CTP + 1,2-dioctadecanoyl-sn-glycerol 3-phosphate ⇌ PPi + CDP-1,2-dioctadecanoylglycerol  (cytosol_0)
   Genes: (kb|g.26966.CDS.2839) or (kb|g.26966.CDS.751)

207. diacylglycerol kinase (n-C14:1), EC 2.7.1.107
   ATP + 1,2-Diacyl-sn-glycerol ditetradec-7-enoyl ⇌ ADP + 1,2-ditetradec-7-enoyl-sn-glycerol 3-phosphate  (cytosol_0)
   Genes: kb|g.26966.CDS.1188

208. CDP-diacylglycerol synthetase (n-C14:1), EC 2.7.7.41
   CTP + 1,2-ditetradec-7-enoyl-sn-glycerol 3-phosphate ⇌ PPi + CDP-1,2-ditetradec-7-enoylglycerol  (cytosol_0)
   Genes: (kb|g.26966.CDS.2839) or (kb|g.26966.CDS.751)

209. guanylate kinase (GMP:dATP)
   dATP + GMP ⇌ GDP + dADP  (cytosol_0)
   Genes: (kb|g.26966.CDS.303) or (kb|g.26966.CDS.336)

210. 12-methyl-tridecanoyl-ACP:malonyl-[acyl-carrier-protein] C-acyltransferase (decarboxylating), EC 2.3.1.0
   H+ + Malonyl-acyl-carrierprotein- + 12-methyl-tridecanoyl-ACP → CO2 + ACP + 14-methyl-3-oxo-pentadecanoyl-ACP  (cytosol_0)
   Genes: ((kb|g.26966.CDS.764) or (kb|g.26966.CDS.550) or (kb|g.26966.CDS.82)) and unknown gene

211. 14-methyl-3-oxo-pentadecanoyl-ACP:NADP+ oxidoreductase, EC 1.1.1.0
   NADPH + H+ + 14-methyl-3-oxo-pentadecanoyl-ACP ⇌ NADP + 14-methyl-3-hydroxy-pentadecanoyl-ACP  (cytosol_0)
   Genes: (kb|g.26966.CDS.929) or (kb|g.26966.CDS.274) or (kb|g.26966.CDS.906) or (kb|g.26966.CDS.2958)

212. adenylate kinase (Inorganic triphosphate)
   AMP + H+ + Triphosphate ⇌ ADP + PPi  (cytosol_0)
   Genes: (kb|g.26966.CDS.824) or (kb|g.26966.CDS.625) or (kb|g.26966.CDS.435)

213. Lysophospholipase L2 (2-acylglycerophosphotidate, n-C14:1), EC 3.1.1.5
   H2O + 2-tetradec-7-enoyl-sn-glycerol 3-phosphate → H+ + Glycerol-3-phosphate + tetradecenoate  (cytosol_0)
   Genes: kb|g.26966.CDS.2025

214. 10-methyl-undecanoyl-ACP:malonyl-[acyl-carrier-protein] C-acyltransferase (decarboxylating), EC 2.3.1.0
   H+ + Malonyl-acyl-carrierprotein- + 10-methyl-undecanoyl-ACP → CO2 + ACP + 12-methyl-3-oxo-tridecanoyl-ACP  (cytosol_0)
   Genes: ((kb|g.26966.CDS.764) or (kb|g.26966.CDS.550) or (kb|g.26966.CDS.82)) and unknown gene

215. 12-methyl-3-oxo-tridecanoyl-ACP:NADP+ oxidoreductase, EC 1.1.1.0
   NADPH + H+ + 12-methyl-3-oxo-tridecanoyl-ACP ⇌ NADP + 12-methyl-3-hydroxy-tridecanoyl-ACP  (cytosol_0)
   Genes: (kb|g.26966.CDS.929) or (kb|g.26966.CDS.274) or (kb|g.26966.CDS.906) or (kb|g.26966.CDS.2958)

216. cpd00155 phosphorylase
   Phosphate + H+ + Glycogen ⇌ Glucose-1-phosphate + glycogen(n-1)  (cytosol_0)
   Genes: (kb|g.26966.CDS.2240) or (kb|g.26966.CDS.2800) or (kb|g.26966.CDS.2412)

217. aminopeptidase
   H2O + gly-pro-L → Glycine + H+ + L-Proline  (cytosol_0)
   Genes: ((kb|g.26966.CDS.1848) or (kb|g.26966.CDS.486) or (kb|g.26966.CDS.2961) or (kb|g.26966.CDS.2314)) or ((kb|g.26966.CDS.614) or (kb|g.26966.CDS.1469)) or ((kb|g.26966.CDS.267) or (kb|g.26966.CDS.580))

218. aminopeptidase, EC 3.4.13.18
   H2O + Ala-Leu → L-Alanine + L-Leucine  (cytosol_0)
   Genes: ((kb|g.26966.CDS.1848) or (kb|g.26966.CDS.486) or (kb|g.26966.CDS.2961) or (kb|g.26966.CDS.2314)) or ((kb|g.26966.CDS.614) or (kb|g.26966.CDS.1469)) or ((kb|g.26966.CDS.267) or (kb|g.26966.CDS.580))

219. isohexadecanoyl-Diacylglycerol kinase, EC 2.7.1.107
   ATP + 1,2-Diisohexadecanoyl-sn-glycerol ⇌ ADP + 1,2-diisohexadecanoyl-sn-glycerol 3-phosphate  (cytosol_0)
   Genes: kb|g.26966.CDS.1188

220. isohexadecanoyl-phosphatidate cytidylyltransferase, EC 2.7.7.41
   CTP + 1,2-diisohexadecanoyl-sn-glycerol 3-phosphate ⇌ PPi + CDP-1,2-diisohexadecanoylglycerol  (cytosol_0)
   Genes: (kb|g.26966.CDS.2839) or (kb|g.26966.CDS.751)

221. anteisopentadecanoyl-Diacylglycerol kinase, EC 2.7.1.107
   ATP + 1,2-Dianteisopentadecanoyl-sn-glycerol ⇌ ADP + 1,2-dianteisopentadecanoyl-sn-glycerol 3-phosphate  (cytosol_0)
   Genes: kb|g.26966.CDS.1188

222. anteisopentadecanoyl-phosphatidate cytidylyltransferase, EC 2.7.7.41
   CTP + 1,2-dianteisopentadecanoyl-sn-glycerol 3-phosphate ⇌ PPi + CDP-1,2-dianteisopentadecanoylglycerol  (cytosol_0)
   Genes: (kb|g.26966.CDS.2839) or (kb|g.26966.CDS.751)

223. dihydroorotic acid (menaquinone-8), EC 1.3.3.1
   S-Dihydroorotate + Menaquinone 8 → Orotate + Menaquinol 8  (cytosol_0)
   Genes: (kb|g.26966.CDS.2250) or (unknown gene and ((kb|g.26966.CDS.355) or (kb|g.26966.CDS.530) or (kb|g.26966.CDS.2984) or (kb|g.26966.CDS.1050) or (kb|g.26966.CDS.1777)))

224. rxn04132
   H2O + 5-Hydroxyisourate → CO2 + (R)-Allantoin  (cytosol_0)
   Genes: unknown gene

225. rxn04133
   H2O + 5-Hydroxyisourate → CO2 + Allantoin  (cytosol_0)
   Genes: unknown gene

226. 2-octaprenylphenol hydroxylase
   O2 + 2 2-Octaprenylphenol → 2 2-Octaprenyl-6-hydroxyphenol  (cytosol_0)
   Genes: unknown gene

227. 2-octaprenyl-6-methoxyphenol hydroxylase
   O2 + 2-Octaprenyl-6-methoxyphenol → H2O + 2-Octaprenyl-6-methoxy-1,4-benzoquinone  (cytosol_0)
   Genes: unknown gene

228. Adenosine 3',5'-bisphosphate 3'(2')-phosphohydrolase, EC 3.1.3.7
   H2O + Adenosine 3-5-bisphosphate → Phosphate + AMP + H+  (cytosol_0)
   Genes: unknown gene

229. cob(II)yrinic acid a,c-diamide reductase
   NAD + H+ + 2 Cob(I)yrinate diamide → NADH + 2 Cob(II)yrinate diamide  (cytosol_0)
   Genes: unknown gene

230. Squalene epoxidase, endoplasmic reticular (NAD)
   H2O + NAD + Squalene 2,3-oxide → NADH + O2 + H+ + Supraene  (cytosol_0)
   Genes: unknown gene

231. phospho-L-threonine phosphatase (periplasmic)
   H2O + L-Threonine phosphate → Phosphate + H+ + L-Threonine  (cytosol_0)
   Genes: unknown gene

232. LPS heptose kinase I (LPS core synthesis)
   ATP + heptosyl-heptosyl-kdo2-lipidA → ADP + phospho-heptosyl-heptosyl-kdo2-lipidA  (cytosol_0)
   Genes: unknown gene

233. heptosyltransferase III (LPS core synthesis)
   ADP-L-glycero-D-manno-heptose + phospho-heptosyl-heptosyl-kdo2-lipidA → ADP + heptosyl-phospho-heptosyl-heptosyl-kdo2-lipidA  (cytosol_0)
   Genes: unknown gene

234. LPS heptose kinase II (LPS core synthesis)
   ATP + heptosyl-phospho-heptosyl-heptosyl-kdo2-lipidA → ADP + phospho-heptosyl-phospho-heptosyl-heptosyl-kdo2-lipidA  (cytosol_0)
   Genes: unknown gene

235. 3-deoxy-D-manno-octulosonic acid transferase III (LPS core biosynthesis)
   CMP-KDO + phospho-heptosyl-phospho-heptosyl-heptosyl-kdo2-lipidA → CMP + kdo-phospho-heptosyl-phospho-heptosyl-heptosyl-kdo2-lipidA  (cytosol_0)
   Genes: unknown gene

236. rhamnosyltransferase I (LPS core biosynthesis)
   dTDP-rhamnose + kdo-phospho-heptosyl-phospho-heptosyl-heptosyl-kdo2-lipidA → dTDP + inner core oligosaccharide lipid A  (cytosol_0)
   Genes: unknown gene

237. glucosyltransferase I (LPS core synthesis)
   UDP-glucose + inner core oligosaccharide lipid A → UDP + glucosyl-inner core oligosaccharide lipid A  (cytosol_0)
   Genes: unknown gene

238. galactosyltransferase I (LPS core synthesis)
   UDP-glucose + glucosyl-inner core oligosaccharide lipid A → UDP + galactosyl-glucosyl-inner core oligosaccharide lipid A  (cytosol_0)
   Genes: unknown gene

239. glucosyltransferase II (LPS core synthesis)
   UDP-glucose + galactosyl-glucosyl-inner core oligosaccharide lipid A → UDP + glucosyl-galactosyl-glucosyl-inner core oligosaccharide lipid A  (cytosol_0)
   Genes: unknown gene

240. glucosyltransferase III (LPS core synthesis)
   UDP-glucose + glucosyl-galactosyl-glucosyl-inner core oligosaccharide lipid A → UDP + glucosyl-glucosyl-galactosyl-glucosyl-inner core oligosaccharide lipid A  (cytosol_0)
   Genes: unknown gene

241. heptosyltransferase IV (LPS core synthesis)
   ADP-L-glycero-D-manno-heptose + glucosyl-glucosyl-galactosyl-glucosyl-inner core oligosaccharide lipid A → ADP + core oligosaccharide lipid A  (cytosol_0)
   Genes: unknown gene

242. S-adenosyl-L-methionine:cobalt-factor-II C20-methyltransferase, EC 2.1.1.151
   S-Adenosyl-L-methionine + Cobalt-precorrin 2 ⇌ S-Adenosyl-homocysteine + H+ + Cobalt-precorrin 3  (cytosol_0)
   Genes: kb|g.26966.CDS.2903

243. S-adenosylmethione:2-demthylmenaquinone methyltransferase (menaquinone 7)
   S-Adenosyl-homocysteine + H+ + Menaquinone 7 → S-Adenosyl-L-methionine + 2dmmq7  (cytosol_0)
   Genes: unknown gene

244. Methyltransferase, EC 2.1.1.-
   S-Adenosyl-L-methionine + Tetrahydropteroyltri-L-glutamate → S-Adenosyl-homocysteine + H+ + 5-Methyltetrahydropteroyltri-L-glutamate  (cytosol_0)
   Genes: (kb|g.26966.CDS.968) or (kb|g.26966.CDS.2151)

245. DHNAOT7
   NADH + CO2 + PPi + 2dmmq7 → NAD + 1-4-Dihydroxy-2-naphthoate + all-trans-Heptaprenyl diphosphate  (cytosol_0)
   Genes: unknown gene

246. O-Succinylbenzoyl-CoA 1,4-dihydroxy-2-naphthoate-lyase, EC 4.1.3.36
   CoA + 1-4-Dihydroxy-2-naphthoate → Succinylbenzoyl-CoA  (cytosol_0)
   Genes: unknown gene

247. Acetyl-CoA:carbon-dioxide ligase (ADP-forming), EC 6.4.1.2
   Acetyl-CoA + Carboxybiotin-carboxyl-carrier protein → Malonyl-CoA + Holo-[carboxylase]  (cytosol_0)
   Genes: ((kb|g.26966.CDS.1082) or (kb|g.26966.CDS.354)) and (kb|g.26966.CDS.1619)

248. biotin-carboxyl-carrier-protein:carbon-dioxide ligase (ADP-forming), EC 6.3.4.14
   ATP + H2CO3 + Holo-[carboxylase] ⇌ ADP + Phosphate + H+ + Carboxybiotin-carboxyl-carrier protein  (cytosol_0)
   Genes: (kb|g.26966.CDS.953) and unknown gene and (kb|g.26966.CDS.1723) and unknown gene